One subsystem of AGORA2 Streptococcus mutans TCI 249, a genome-scale metabolic model of Streptococcus mutans TCI 249, version 2.01: 5 reactions and 9 genes.

1. Aminobutyraldehyde Dehydrogenase, EC 1.2.1.-, 1.2.1.19, 1.2.1.3
   4-Aminobutanal + H2O + NAD+ -> 4-Aminobutanoate + 2 H+ + NADH  (cytosol)
   Genes: I6L88_RS04405 or KAS_RS0104445

2. beta-Alanyl-CoA cmmonia-lyase
   beta-Alanyl-CoA <-> H+ + Ammonium + acryloyl-CoA(4-)  (cytosol)
   Genes: argH or KAS_RS0101515

3. beta-Alanyl-N(pai)-methyl-L-histidine hydrolase
   Anserine + H2O <-> 3-Methylhistidine + beta-alanine  (cytosol)
   Genes: KAS_RS0107115

4. N-(D-1-carboxyethyl)-beta-alanine:NAD+ oxidoreductase(beta-alanine-forming)
   beta-Alanopine + H2O + NAD+ <-> beta-alanine + H+ + NADH + Pyruvate  (cytosol)
   Genes: KAS_RS0104260 or I6L88_RS04590

5. N-Acetyl-beta-alanine amidohydrolase
   H2O + N-Acetyl-beta-alanine <-> Acetate + beta-alanine  (cytosol)
   Genes: KAS_RS0102000 or WP_019319615.1

Subsystem: Beta-alanine metabolism